Phosphatidylethanolamine Biosynthesis PE(20:2(11Z,14Z)/14:0) (SMP0015461, PW016333)

Organism: Homo sapiens
Category: Metabolite Pathway / Metabolic

Description:
Phosphatidylethanolamines (PE) are a class of phospholipids that incorporate a phosphoric acid headgroup into a diacylglycerol backbone. They are the second most abundant phospholipid in eukaryotic cell membranes, and contrary to phosphatidylcholine, it is concentrated with phosphatidylserine in the cell membrane's inner leaflet. In Homo sapiens, there exist two phosphatidylethanolamine biosynthesis pathways. In the visualization, all enzymes that are dark green in colour are membrane-localized. The first pathway synthesizes phosphatidylethanolamine from ethanolamine via the Kennedy pathway. First, the cytosol-localized enzyme choline/ethanolamine kinase catalyzes the conversion of choline into phosphocholine. Second, choline-phosphate cytidylyltransferase, localized to the endoplasmic reticulum membrane, catalyzes the conversion of phosphocholine to CDP-choline. Last, choline/ethanolaminephosphotransferase catalyzes phosphatidylcholine biosynthesis from CDP-choline. It requires either magnesium or manganese ions as cofactors. Phosphatidylethanolamine is also synthesized from phosphatidylserine at the mitochondrial inner membrane by phosphatidylserine decarboxylase. Phosphatidylserine, itself, is synthesized using a base-exchange reaction with phosphatidylcholine. This reaction is catalyzed by phosphatidylserine synthase which is located in the endoplasmic reticulum membrane.

Reactions:
1. PC(20:2(11Z,14Z)/14:0) + L-Serine => Choline + PS(20:2(11Z,14Z)/14:0); catalyst: Phosphatidylserine synthase 1 (PTDSS1); EC 2.7.8.-
2. PS(20:2(11Z,14Z)/14:0) => PE(20:2(11Z,14Z)/14:0) + Carbon dioxide; catalyst: Phosphatidylserine decarboxylase proenzyme (PISD)
3. Ethanolamine + Adenosine triphosphate => Adenosine diphosphate + Hydrogen Ion + O-Phosphoethanolamine; catalyst: Choline kinase alpha (CHKA); EC 2.7.1.82
4. Cytidine triphosphate + O-Phosphoethanolamine => CDP-Ethanolamine + Pyrophosphate; catalyst: Ethanolamine-phosphate cytidylyltransferase (PCYT2); EC 2.7.7.14
5. DG(20:2(11Z,14Z)/14:0/0:0) + CDP-Ethanolamine => Cytidine monophosphate + PE(20:2(11Z,14Z)/14:0); catalyst: Choline/ethanolaminephosphotransferase 1 (CEPT1)

Linked pathways:
Phosphatidylcholine Biosynthesis via PC(20:2(11Z,14Z)/14:0)

Proteins:
Phosphatidylserine synthase 1 (PTDSS1, P48651); Phosphatidylserine decarboxylase proenzyme (PISD, Q9UG56); Ethanolamine-phosphate cytidylyltransferase (PCYT2, Q99447); Choline/ethanolaminephosphotransferase 1 (CEPT1, Q9Y6K0); Choline kinase alpha (CHKA, P35790)

Metabolites:
Adenosine diphosphate; Adenosine triphosphate; CDP-Ethanolamine; Carbon dioxide; Choline; Cytidine monophosphate; Cytidine triphosphate; DG(20:2(11Z,14Z)/14:0/0:0); Ethanolamine; Hydrogen Ion; L-Serine; O-Phosphoethanolamine; PC(20:2(11Z,14Z)/14:0); PE(20:2(11Z,14Z)/14:0); PS(20:2(11Z,14Z)/14:0); Pyrophosphate

References:
PMID 22791820, PMID 10893425, PMID 19915674, PMID 1618328, PMID 16554811, PMID 15489334, PMID 9083101, PMID 14702039